AGORA2 Acinetobacter baumannii NIPH 1734: Butanoate metabolism
Organism: Acinetobacter baumannii NIPH 1734
12 reactions and 24 genes.

1. Acetyl-CoA:acetoacetyl-CoA transferase, reversible, EC 2.8.3.8
   Acetoacetyl-CoA + Acetate <=> Acetoacetate + Acetyl-CoA  (cytosol)
   Genes: F976_RS13975 and unknown gene

2. acetoin dehydrogenase complex, EC 2.3.1.190
   (R)-Acetoin + Coenzyme A + Nicotinamide adenine dinucleotide <=> Acetaldehyde + Acetyl-CoA + proton + Nicotinamide adenine dinucleotide - reduced  (cytosol)
   Genes: F976_RS14140 and F976_RS14125 and F976_RS14130 and F976_RS14135

3. Acetyl-CoA:butyrate-CoA transferase, reversible, EC 2.8.3.8
   Acetate + Butanoyl-CoA <=> Acetyl-CoA + Butyrate  (cytosol)
   Genes: unknown gene and F976_RS13975

4. acyl-CoA dehydrogenase (hexanoyl-CoA), EC 1.3.8.1
   proton + trans-Hex-2-enoyl-CoA + Nicotinamide adenine dinucleotide - reduced <=> Hexanoyl-CoA (n-C6:0CoA) + Nicotinamide adenine dinucleotide  (cytosol)
   Genes: F976_RS10640 or F976_RS06630 or F976_RS13090 or F976_RS21920 or F976_RS10365

5. R R butanediol dehydrogenase, EC 1.1.1.4
   R R 2 3 Butanediol + Nicotinamide adenine dinucleotide <=> (R)-Acetoin + proton + Nicotinamide adenine dinucleotide - reduced  (cytosol)
   Genes: F976_RS14115

6. Hydroxymethylglutaryl-CoA lyase, EC 4.1.3.4
   Hydroxymethylglutaryl-CoA => Acetoacetate + Acetyl-CoA  (cytosol)
   Genes: F976_RS16020 or F976_RS15770

7. malate decarboxylating oxidoreductase (decarboxylating), EC 1.1.1.83
   D-Malate + Nicotinamide adenine dinucleotide => Carbon dioxide + Nicotinamide adenine dinucleotide - reduced + Pyruvate  (cytosol)
   Genes: F976_RS18720 and F976_RS18720

8. acetoacetyl-CoA reductase reversible
   Acetoacetyl-CoA + proton + Nicotinamide adenine dinucleotide phosphate - reduced => (S)-3-hydroxybutanoyl-CoA(4-) + Nicotinamide adenine dinucleotide phosphate  (cytosol)
   Genes: F976_RS15840

9. (S)-3-Hydroxybutanoyl-coa[c] 3-epimerase, EC 5.1.2.3
   (S)-3-hydroxybutanoyl-CoA(4-) <=> (R)-3-hydroxybutanoyl-CoA(4-)  (cytosol)
   Genes: F976_RS21010 or F976_RS07895

10. (S,S)-Butane-2,3-diol:NAD+ oxidoreductase, EC 1.1.1.76
   (S,S)-2,3-Butanediol + Nicotinamide adenine dinucleotide <=> (S)-Acetoin + proton + Nicotinamide adenine dinucleotide - reduced  (cytosol)
   Genes: F976_RS14115 or F976_RS14120

11. acyl-CoA dehydrogenase (butanoyl-CoA), EC 1.3.8.1
   crotonoyl-CoA(4-) + proton + Nicotinamide adenine dinucleotide - reduced <=> Butanoyl-CoA + Nicotinamide adenine dinucleotide  (cytosol)
   Genes: (F976_RS10365 or F976_RS06630 or F976_RS10640 or F976_RS13090 or F976_RS21920) or (F976_RS17195 or F976_RS21960 or F976_RS15880 or F976_RS11310 or F976_RS15825)

12. acyl-CoA dehydrogenase (butanoyl-CoA)
   Butanoyl-CoA + Flavin adenine dinucleotide oxidized => crotonoyl-CoA(4-) + Flavin adenine dinucleotide reduced  (cytosol)
   Genes: F976_RS15750